A KEGG organism pathway
Organism: Helicobacter pylori v225d (Prokaryotes > Bacteria > Campylobacterota > Helicobacter)
Derived from the reference map by orthology, which does not show that the pathway is active here.
Only part of this genome's gene assignments is listed here.

Reactions:
3-Hydroxyanthranilate => Cinnavalininate. 2 3-Hydroxyanthranilate + 4 Oxygen <=> Cinnavalininate + 2 Superoxide + 2 Hydrogen peroxide + 2 H+ (R02670, EC 1.11.1.6). Catalysed by catalase: HPV225_0485, HPV225_0897.
(Indol-3-yl)acetamide => Indole-3-acetate. (Indol-3-yl)acetamide + H2O <=> Indole-3-acetate + Ammonia (R03096, EC 3.5.1.4). Catalysed by amidase: HPV225_0312.
Acetoacetyl-CoA => Acetyl-CoA. 2 Acetyl-CoA <=> CoA + Acetoacetyl-CoA (R00238, EC 2.3.1.9). Catalysed by acetyl-CoA C-acetyltransferase: HPV225_0697.

This pathway is Tryptophan metabolism - Helicobacter pylori v225d.
KEGG pathway hpv00380
Class: Metabolism > Amino acid metabolism
